Heme synthesis in Fusobacterium nucleatum subsp animalis 3 1 33
Subsystem of AGORA2 Fusobacterium nucleatum subsp animalis 3 1 33, a genome-scale metabolic model of Fusobacterium nucleatum subsp animalis 3 1 33, version 2.01. It holds 5 reactions and 6 genes.

1. Coproporphyrinogen Oxidase (O2 Required) (CPPPGO), EC 1.3.3.3
   Coproporphyrinogen III + 2 H+ + O2 -> 2 CO2 + 2 H2O + Protoporphyrinogen IX  (cytosol)
   Genes: 469603.3.peg.807

2. glutamate-1-semialdehyde aminotransferase (G1SAT), EC 5.4.3.8
   L-Glutamate 1-semialdehyde <-> 5-Amino-4-oxopentanoate  (cytosol)
   Genes: 469603.3.peg.828

3. Porphobilinogen Synthase (PPBNGS), EC 4.2.1.24
   2 5-Amino-4-oxopentanoate -> 2 H2O + H+ + Porphobilinogen  (cytosol)
   Genes: 469603.3.peg.921

4. Hydroxymethylbilane Synthase (HMBS), EC 2.5.1.61, 4.3.1.8
   H2O + 4 Porphobilinogen -> Hydroxymethylbilane + 4 Ammonium  (cytosol)
   Genes: 469603.3.peg.585

5. Uroporphyrinogen-Iii Synthase (UPP3S), EC 4.2.1.75
   Hydroxymethylbilane -> H2O + Uroporphyrinogen III  (cytosol)
   Genes: 469603.3.peg.583 and 469603.3.peg.584